AGORA2 Clostridium botulinum CDC66177: Fructose and mannose metabolism
Organism: Clostridium botulinum CDC66177
15 reactions and 29 genes.

reaction | equation | compartment | EC | gene rule | PMID
ETLPT: ATP:erythritol 4-phosphotransferase | ATP + Erythritol <=> ADP + D-Erythritol 4-phosphate | cytosol | - | B710_RS0102670 or WP_012424579.1 | -
FBA2: D-Fructose 1-Phosphate D-Glyceraldehyde-3-Phosphate-Lyase | D-Fructose 1-phosphate <=> Dihydroxyacetone phosphate + D-Glyceraldehyde | cytosol | 4.1.2.13 | B710_RS0107140 | -
TRIOK: Triokinase | ATP + D-Glyceraldehyde => ADP + Glyceraldehyde 3-phosphate + proton | cytosol | 2.7.1.28 | B710_RS0115530 or B710_RS0108305 or WP_012424170.1 | -
FBP26: Fructose-2, 6-Bisphosphate 2-Phosphatase | beta-D-fructofuranose 2,6-bisphosphate(4-) + Water => D-Fructose 6-phosphate + hydrogenphosphate | cytosol | 3.1.3.46 | WP_035788908.1 or B710_RS0106560 or B710_RS0115365 or B710_RS0105805 or B710_RS0110075 | -
ADP1P: ADP:D-fructose-6-phosphate 1-phosphotransferase | ADP + D-Fructose 6-phosphate <=> AMP + D-Fructose 1,6-bisphosphate + proton | cytosol | - | B710_RS0116260 or WP_017353951.1 | -
MAN6PI: Mannose-6-Phosphate Isomerase | D-Mannose 6-phosphate <=> D-Fructose 6-phosphate | cytosol | 5.3.1.8 | B710_RS0109525 or WP_017352868.1 or B710_RS0107195 or WP_017353142.1 | -
SBTPD: sorbitol-6-phosphate dehydrogenase | Nicotinamide adenine dinucleotide + D-Sorbitol 6-phosphate <=> D-Fructose 6-phosphate + proton + Nicotinamide adenine dinucleotide - reduced | cytosol | 1.1.1.140 | (B710_RS0103220 or WP_012425549.1) or (WP_012425549.1 or B710_RS0103220) | -
FK: Fucokinase | ATP + L-fucose => ADP + L-Fucose 1-phosphate + proton | cytosol | 2.7.1.52 | WP_017352034.1 or B710_RS0100130 | -
HEX4: Hexokinase (D-Mannose:ATP) | ATP + D-Mannose => ADP + proton + D-Mannose 6-phosphate | cytosol | 2.7.1.1, 2.7.1.7 | - | -
PMANM: Phosphomannomutase | D-Mannose 1-phosphate <=> D-Mannose 6-phosphate | cytosol | 5.4.2.8 | B710_RS0117570 or B710_RS0102305 | -
MAN1PT: mannose-1-phosphate guanylyltransferase | GTP + proton + D-Mannose 1-phosphate => GDP-alpha-D-mannose(2-) + Diphosphate | cytosol | 2.7.7.13 | WP_012425189.1 or WP_012425189.1 | -
MAN1PT2: Mannose-1-Phosphate Guanylyltransferase (GDP) | GDP + proton + D-Mannose 1-phosphate => GDP-alpha-D-mannose(2-) + hydrogenphosphate | cytosol | 2.7.7.22 | B710_RS0103375 or B710_RS0103375 | -
SCALDOR: salicylaldehyde:NAD+ oxidoreductase | Water + Nicotinamide adenine dinucleotide + Salicylaldehyde <=> 2 proton + Nicotinamide adenine dinucleotide - reduced + Salicylic acid, o-Hydroxybenzoic acid | cytosol | - | WP_012424646.1 or B710_RS0102425 | -
XYLI2: xylose isomerase | D-glucose <=> D-Fructose | cytosol | 5.3.1.5 | B710_RS0103210 or WP_017352375.1 | -
HEX7: Hexokinase (D-Fructose:ATP) | ATP + D-Fructose => ADP + D-Fructose 6-phosphate + proton | cytosol | 2.7.1.1, 2.7.1.4 | - | -

Genes: B710_RS0116260, WP_017353951.1, B710_RS0102670, WP_012424579.1, B710_RS0107140, WP_035788908.1, B710_RS0106560, B710_RS0115365, B710_RS0105805, B710_RS0110075, WP_017352034.1, B710_RS0100130, WP_012425189.1, B710_RS0103375, B710_RS0109525, WP_017352868.1, B710_RS0107195, WP_017353142.1, B710_RS0117570, B710_RS0102305, B710_RS0103220, WP_012425549.1, WP_012424646.1, B710_RS0102425, B710_RS0115530, B710_RS0108305, WP_012424170.1, B710_RS0103210, WP_017352375.1